modelBMS (matthiaskoenig/cyfluxviz-toolbox), a genome-scale metabolic model of Escherichia coli str. K-12 substr. MG1655: subsystems with one or two reactions

Glutamate metabolism
- ATP + Ammonium + L-Glutamate => ADP + H+ + Phosphate + L-Glutamine in the cytoplasm. glutamine synthetase (EC 6.3.1.2), encoded by (glnA [b3870]) or (puuA [b1297]).
- H+ + NADPH + 2-Oxoglutarate + L-Glutamine => NADP+ + 2 L-Glutamate in the cytoplasm. glutamate synthase (NADPH) (EC 1.4.1.13), encoded by gltB [b3212] and gltD [b3213].

tRNA charging
- ATP + L-Tyrosine + tRNA(Tyr) => AMP + Diphosphate + L-Tyrosyl-tRNA(Tyr) in the cytoplasm. tyrosyl-tRNA synthetase (EC 6.1.1.1), encoded by tyrS [b1637].
- ATP + L-Valine + tRNA(Val) => AMP + Diphosphate + L-Valyl-tRNA(Val) in the cytoplasm. Valyl-tRNA synthetase (EC 6.1.1.9), encoded by valS [b4258].

Transport Outer Membrane Porin
- Sucrose [extracellular] <=> Sucrose [periplasm]. sucrose transport transport via diffusion extracellular to periplasm, encoded by ECW_m0355 or ECW_m1039 or ECW_m1509 or ECW_m2416.
- 3 H+ [periplasm] + Sucrose [periplasm] => 3 H+ [cytoplasm] + Sucrose [cytoplasm]. sucrose transport via permease, encoded by ECW_m2594.

Trasnport
- D4c [cytoplasm] => D4p [periplasm]. DT, no gene assigned.
- D4p [periplasm] => D4e [extracellular]. DTII, no gene assigned.

Objective Function
- ATP + H2O => ADP + H+ + Phosphate in the cytoplasm. ATP maintenance requirement (EC 3.6.1.15, 3.6.1.3, 3.6.1.5), no gene assigned.